Reactions with no subsystem in an organism or community that the file does not name (part 15 of 106)
Subsystem of modelKMX_Inulinase (edkerk/pcSecYeastSpecies), a genome-scale metabolic model of an organism or community that the file does not name. It holds 17131 reactions and 738 genes.

2771. CDP-diacylglycerol:sn-glycerol-3-phosphate 3-phosphatidyltransferase
   CDP-diacylglycerol + glycerol 3-phosphate → H+ + CMP + phosphatidylglycerophosphate  (mitochondrion)
   Genes: KLMA_10439

2772. Phosphatidylglycerophosphate phosphohydrolase
   H2O + phosphatidylglycerophosphate → phosphate + phosphatidylglycerol  (mitochondrion)
   Genes: KLMA_60091

2773. 2 phosphatidylglycerol[m]<=>cardiolipin[m]+glycerol[m]
   2 phosphatidylglycerol → cardiolipin + glycerol  (mitochondrion)
   Genes: KLMA_60515

2774. 2 phosphatidylglycerol[m]<=>cardiolipin[m]+glycerol[m]
   cardiolipin + glycerol → 2 phosphatidylglycerol  (mitochondrion)
   Genes: KLMA_60515

2775. cardiolipin acylhydrolase
   H2O + cardiolipin → fatty acid + monolysocardiolipin  (mitochondrion)
   Genes: KLMA_30089

2776. cardiolipin acylhydrolase
   fatty acid + monolysocardiolipin → H2O + cardiolipin  (mitochondrion)
   Genes: KLMA_30089

2777. L-2-Lysophosphatidylethanolamine aldehydohydrolase
   H2O + 2-acyl-sn-glycero-3-phosphoethanolamine → fatty acid + sn-glycero-3-phosphoethanolamine  (cytoplasm)
   Genes: KLMA_50177

2778. L-2-Lysophosphatidylethanolamine aldehydohydrolase
   H2O + 2-acyl-sn-glycero-3-phosphoethanolamine → fatty acid + sn-glycero-3-phosphoethanolamine  (cytoplasm)
   Genes: KLMA_10260

2779. L-2-Lysophosphatidylethanolamine aldehydohydrolase
   H2O + 2-acyl-sn-glycero-3-phosphoethanolamine → fatty acid + sn-glycero-3-phosphoethanolamine  (cytoplasm)
   Genes: KLMA_30152

2780. beta-D-Galactosyl-1,4-beta-D-glucosylceramide galactohydrolase
   H2O + beta-D-galactosyl-(1->4)-beta-D-glucosyl-(1<->1)-ceramide → D-galactose + beta-D-glucosyl-(1<->1)-ceramide  (cytoplasm)
   Genes: KLMA_30009

2781. Sulfatide sulfohydrolase;
   H2O + sulfatide → H+ + sulphate + galactosylceramide  (cytoplasm)
   Genes: KLMA_60006

2782. Sulfatide sulfohydrolase;
   H2O + sulfatide → H+ + sulphate + galactosylceramide  (cytoplasm)
   Genes: KLMA_80180

2783. 3-sn-phosphatidate phosphohydrolase
   H2O + ceramide 1-phosphate → phosphate + N-acylsphingosine  (cytoplasm)
   Genes: KLMA_30412

2784. N-Acylsphingosine amidohydrolase
   H2O + N-acylsphingosine → fatty acid + sphingosine  (cytoplasm)
   Genes: KLMA_10782

2785. ATP:sphingosine 1-phosphotransferase;
   ATP + sphingosine → H+ + ADP + sphingosine 1-phosphate  (cytoplasm)
   Genes: KLMA_40194

2786. sphingosine-1-phosphate palmitaldehyde-lyase (phosphoethanolamine-forming)
   H+ + sphingosine 1-phosphate → O-phosphoethanolamine + hexadecenal  (cytoplasm)
   Genes: KLMA_30426

2787. 3-sn-phosphatidate phosphohydrolase
   H2O + sphingosine 1-phosphate → phosphate + sphingosine  (cytoplasm)
   Genes: KLMA_30412

2788. 3-sn-phosphatidate phosphohydrolase
   H2O + sphingosine 1-phosphate → phosphate + sphingosine  (cytoplasm)
   Genes: KLMA_10078

2789. 3-sn-phosphatidate phosphohydrolase
   H2O + sphingosine 1-phosphate → phosphate + sphingosine  (cytoplasm)
   Genes: KLMA_20679

2790. 3-sn-phosphatidate phosphohydrolase
   H2O + ceramide 1-phosphate → phosphate + N-acylsphingosine  (cytoplasm)
   Genes: KLMA_10078

2791. 3-sn-phosphatidate phosphohydrolase
   H2O + ceramide 1-phosphate → phosphate + N-acylsphingosine  (cytoplasm)
   Genes: KLMA_20679

2792. H+[c]+NADPH[c]+trans-octadec-2-enoyl-CoA[c]=>NADP(+)[c]+stearoyl-CoA[c]
   H+ + NADPH + trans-octadec-2-enoyl-CoA → NADP(+) + stearoyl-CoA  (cytoplasm)
   Genes: KLMA_10196

2793. ATP phosphohydrolase
   ATP + H2O → H+ + ADP + phosphate  (cytoplasm)
   Genes: KLMA_30300

2794. ATP phosphohydrolase
   ATP + H2O → H+ + ADP + phosphate  (cytoplasm)
   Genes: KLMA_20408

2795. ATP phosphohydrolase
   ATP + H2O → H+ + ADP + phosphate  (cytoplasm)
   Genes: KLMA_60284

2796. ATP phosphohydrolase
   ATP + H2O → H+ + ADP + phosphate  (cytoplasm)
   Genes: KLMA_10772

2797. ATP phosphohydrolase
   ATP + H2O → H+ + ADP + phosphate  (cytoplasm)
   Genes: KLMA_50113

2798. ATP phosphohydrolase
   ATP + H2O → H+ + ADP + phosphate  (cytoplasm)
   Genes: KLMA_50295

2799. ATP phosphohydrolase
   ATP + H2O → H+ + ADP + phosphate  (cytoplasm)
   Genes: KLMA_50381

2800. ATP phosphohydrolase
   H2O + ATP → H+ + ADP + phosphate  (mitochondrion)
   Genes: KLMA_10772

2801. ATP phosphohydrolase
   H2O + ATP → H+ + ADP + phosphate  (mitochondrion)
   Genes: KLMA_50113

2802. ATP diphosphate-lyase (cyclizing; 3',5'-cyclic-AMP-forming)
   ATP → diphosphate + 3,5-cyclic AMP  (cytoplasm)
   Genes: KLMA_30227

2803. adenosine 3',5'-phosphate 5'-nucleotidohydrolase
   H2O + 3,5-cyclic AMP → H+ + AMP  (cytoplasm)
   Genes: KLMA_60406

2804. adenosine 3',5'-phosphate 5'-nucleotidohydrolase
   H2O + 3,5-cyclic AMP → H+ + AMP  (cytoplasm)
   Genes: KLMA_30588

2805. ADP phosphohydrolase
   ADP + H2O → H+ + AMP + phosphate  (cytoplasm)
   Genes: KLMA_50381

2806. ADP:ATP adenylyltransferase
   H+ + ADP + ATP → phosphate + P(1),P(4)-bis(5-adenosyl) tetraphosphate  (cytoplasm)
   Genes: KLMA_10035

2807. ATP:AMP phosphotransferase
   ATP + AMP → 2 ADP  (cytoplasm)
   Genes: KLMA_20165

2808. ATP:AMP phosphotransferase
   ATP + AMP → 2 ADP  (cytoplasm)
   Genes: KLMA_30292

2809. AMP aminohydrolase
   H+ + AMP + H2O → ammonium + IMP  (cytoplasm)
   Genes: KLMA_70014

2810. Adenosine 5'-monophosphate phosphohydrolase
   AMP + H2O → phosphate + adenosine  (cytoplasm)
   Genes: KLMA_30643

2811. Adenosine 5'-monophosphate phosphohydrolase
   AMP + H2O → phosphate + adenosine  (cytoplasm)
   Genes: KLMA_30679

2812. AMP:diphosphate phospho-D-ribosyltransferase
   AMP + diphosphate → PRPP + adenine  (cytoplasm)
   Genes: KLMA_40587

2813. AMP:diphosphate phospho-D-ribosyltransferase
   AMP + diphosphate → PRPP + adenine  (cytoplasm)
   Genes: KLMA_10294

2814. AMP:diphosphate phospho-D-ribosyltransferase
   AMP + diphosphate → PRPP + adenine  (cytoplasm)
   Genes: KLMA_40502

2815. GDP phosphohydrolase
   H2O + GDP → H+ + phosphate + GMP  (cytoplasm)
   Genes: KLMA_30281

2816. GDP phosphohydrolase
   H2O + GDP → H+ + phosphate + GMP  (cytoplasm)
   Genes: KLMA_50381

2817. ATP:GDP phosphotransferase
   H+ + ATP + GDP → ADP + GTP  (cytoplasm)
   Genes: KLMA_10663

2818. ATP:GDP phosphotransferase
   ADP + GTP → H+ + ATP + GDP  (cytoplasm)
   Genes: KLMA_10663

2819. GTP phosphohydrolase
   H2O + GTP → 2 H+ + phosphate + GDP  (cytoplasm)
   Genes: KLMA_20110

2820. GTP phosphohydrolase
   H2O + GTP → 2 H+ + phosphate + GDP  (cytoplasm)
   Genes: KLMA_10794

2821. GTP phosphohydrolase
   H2O + GTP → 2 H+ + phosphate + GDP  (cytoplasm)
   Genes: KLMA_30595

2822. GTP phosphohydrolase
   H2O + GTP → 2 H+ + phosphate + GDP  (cytoplasm)
   Genes: KLMA_10222

2823. GTP phosphohydrolase
   H2O + GTP → 2 H+ + phosphate + GDP  (cytoplasm)
   Genes: KLMA_20808

2824. GTP phosphohydrolase
   H2O + GTP → 2 H+ + phosphate + GDP  (cytoplasm)
   Genes: KLMA_80208

2825. GTP phosphohydrolase
   H2O + GTP → 2 H+ + phosphate + GDP  (cytoplasm)
   Genes: KLMA_40556

2826. GTP phosphohydrolase
   H2O + GTP → 2 H+ + phosphate + GDP  (cytoplasm)
   Genes: KLMA_30071

2827. GTP phosphohydrolase
   H2O + GTP → 2 H+ + phosphate + GDP  (cytoplasm)
   Genes: KLMA_50381

2828. GTP diphosphohydrolase (diphosphate-forming);
   H2O + GTP → 2 H+ + diphosphate + GMP  (cytoplasm)
   Genes: KLMA_30281

2829. GTP diphosphohydrolase (diphosphate-forming);
   H2O + GTP → 2 H+ + diphosphate + GMP  (cytoplasm)
   Genes: KLMA_30042

2830. GTP diphosphohydrolase (diphosphate-forming);
   H2O + GTP → 2 H+ + diphosphate + GMP  (cytoplasm)
   Genes: KLMA_50381

2831. GTP diphosphate-lyase (cyclizing; 3',5'-cyclic-GMP-forming)
   GTP → H+ + diphosphate + 3,5-cyclic GMP  (cytoplasm)
   Genes: KLMA_30227

2832. Guanosine 3',5'-cyclic phosphate 5'-nucleotidohydrolase
   H2O + 3,5-cyclic GMP → H+ + GMP  (cytoplasm)
   Genes: KLMA_60406

2833. Guanosine 3',5'-cyclic phosphate 5'-nucleotidohydrolase
   H2O + 3,5-cyclic GMP → H+ + GMP  (cytoplasm)
   Genes: KLMA_30588

2834. ITP phosphohydrolase
   H2O + ITP → H+ + phosphate + IDP  (cytoplasm)
   Genes: KLMA_50381

2835. Inosine 5'-triphosphate pyrophosphohydrolase
   H2O + ITP → H+ + diphosphate + IMP  (cytoplasm)
   Genes: KLMA_30281

2836. Inosine 5'-triphosphate pyrophosphohydrolase
   H2O + ITP → H+ + diphosphate + IMP  (cytoplasm)
   Genes: KLMA_30042

2837. Inosine 5'-triphosphate pyrophosphohydrolase
   H2O + ITP → H+ + diphosphate + IMP  (cytoplasm)
   Genes: KLMA_50381

2838. Urate:oxygen oxidoreductase
   H2O + oxygen + urate → hydrogen peroxide + 5-hydroxyisourate  (cytoplasm)
   Genes: KLMA_20057

2839. 5-hydroxyisourate amidohydrolase
   H2O + 5-hydroxyisourate → 5-hydroxy-2-oxo-4-ureido-2,5-dihydro-1H-imidazole-5-carboxylate  (cytoplasm)
   Genes: KLMA_60206

2840. 5-hydroxyisourate amidohydrolase
   5-hydroxy-2-oxo-4-ureido-2,5-dihydro-1H-imidazole-5-carboxylate → H2O + 5-hydroxyisourate  (cytoplasm)
   Genes: KLMA_60206

2841. XTP pyrophosphohydrolase
   H2O + XTP → H+ + diphosphate + xanthosine-5-phosphate  (cytoplasm)
   Genes: KLMA_30281

2842. XTP pyrophosphohydrolase
   H2O + XTP → H+ + diphosphate + xanthosine-5-phosphate  (cytoplasm)
   Genes: KLMA_30042

2843. XTP pyrophosphohydrolase
   H2O + XTP → H+ + diphosphate + xanthosine-5-phosphate  (cytoplasm)
   Genes: KLMA_50381

2844. guanosine 3'-diphosphate 5'-triphosphate 5'-phosphohydrolase
   H2O + guanosine 3-diphosphate 5-triphosphate → H+ + phosphate + guanosine 3,5-bis(diphosphate)  (cytoplasm)
   Genes: KLMA_40488

2845. 2'-Deoxyinosine-5'-triphosphate pyrophosphohydrolase
   H2O + dITP → H+ + diphosphate + 2'-deoxyinosine 5-phosphate  (cytoplasm)
   Genes: KLMA_30281

2846. 2'-Deoxyinosine-5'-triphosphate pyrophosphohydrolase
   H2O + dITP → H+ + diphosphate + 2'-deoxyinosine 5-phosphate  (cytoplasm)
   Genes: KLMA_30042

2847. 2'-Deoxyinosine-5'-triphosphate pyrophosphohydrolase
   H2O + dITP → H+ + diphosphate + 2'-deoxyinosine 5-phosphate  (cytoplasm)
   Genes: KLMA_50381

2848. 5,6-Dihydrothymine amidohydrolase
   H2O + 5,6-dihydrothymine → 3-ureidoisobutyrate  (cytoplasm)
   Genes: KLMA_60002

2849. 5,6-Dihydrouracil amidohydrolase
   H2O + 5,6-dihydrouracil → 3-ureidopropionate  (cytoplasm)
   Genes: KLMA_60002

2850. UDP phosphohydrolase
   H2O + UDP → H+ + phosphate + UMP  (cytoplasm)
   Genes: KLMA_30281

2851. UDP phosphohydrolase
   H2O + UDP → H+ + phosphate + UMP  (cytoplasm)
   Genes: KLMA_50381

2852. ATP:UDP phosphotransferase
   ATP + UDP → ADP + UTP  (cytoplasm)
   Genes: KLMA_10663

2853. ATP:UDP phosphotransferase
   ATP + UDP → ADP + UTP  (mitochondrion)
   Genes: KLMA_10663

2854. ATP:UDP phosphotransferase
   ADP + UTP → ATP + UDP  (mitochondrion)
   Genes: KLMA_10663

2855. ATP:UMP phosphotransferase
   ATP + UMP → ADP + UDP  (mitochondrion)
   Genes: KLMA_40365

2856. Cytidine-5'-monophosphate phosphohydrolase
   H2O + CMP → phosphate + cytidine  (cytoplasm)
   Genes: KLMA_30643

2857. ATP:cytidine 5'-phosphotransferase
   ATP + cytidine → H+ + ADP + CMP  (cytoplasm)
   Genes: KLMA_50229

2858. ATP:cytidine 5'-phosphotransferase
   ATP + cytidine → H+ + ADP + CMP  (cytoplasm)
   Genes: KLMA_60464

2859. GTP:cytidine 5'-phosphotransferase
   GTP + cytidine → 2 H+ + GDP + CMP  (cytoplasm)
   Genes: KLMA_50229

2860. GTP:cytidine 5'-phosphotransferase
   GTP + cytidine → 2 H+ + GDP + CMP  (cytoplasm)
   Genes: KLMA_60464

2861. ITP:cytidine 5'-phosphotransferase
   ITP + cytidine → H+ + CMP + IDP  (cytoplasm)
   Genes: KLMA_50229

2862. ITP:cytidine 5'-phosphotransferase
   ITP + cytidine → H+ + CMP + IDP  (cytoplasm)
   Genes: KLMA_60464

2863. Cytidine aminohydrolase
   H+ + H2O + cytidine → ammonium + uridine  (cytoplasm)
   Genes: KLMA_50565

2864. Cytidine-5'-monophosphate phosphohydrolase
   H2O + CMP → phosphate + cytidine  (cytoplasm)
   Genes: KLMA_30679

2865. Cytosine aminohydrolase
   H+ + H2O + cytosine → ammonium + uracil  (cytoplasm)
   Genes: KLMA_80334

2866. NADPH:oxidized-thioredoxin oxidoreductase
   H+ + NADPH + TRX1 disulphide → NADP(+) + TRX1  (mitochondrion)
   Genes: KLMA_20243 and KLMA_10787

2867. ATP:dTDP phosphotransferase
   H+ + ATP + dTDP → ADP + dTTP  (mitochondrion)
   Genes: KLMA_10663

2868. Succinate-semialdehyde:NAD+ oxidoreductase
   H2O + NAD + succinic semialdehyde → 2 H+ + NADH + succinate  (mitochondrion)
   Genes: KLMA_30136

2869. Succinate-semialdehyde:NAD+ oxidoreductase
   H2O + NAD + succinic semialdehyde → 2 H+ + NADH + succinate  (mitochondrion)
   Genes: KLMA_60125

2870. dihydrolipoylprotein:NAD+ oxidoreductase
   NAD + dihydrolipoylprotein → H+ + NADH + lipoylprotein  (mitochondrion)
   Genes: KLMA_60420

2871. L-threonine ammonia-lyase (2-oxobutanoate-forming)
   L-threonine → ammonium + 2-oxobutanoate  (mitochondrion)
   Genes: KLMA_50297

2872. (2R,3S)-3-methylmalate:NAD+ oxidoreductase
   carbon dioxide + NADH + 2-oxobutanoate → NAD + D-erythro-3-methylmalate  (mitochondrion)
   Genes: KLMA_20483

2873. L-Cystine L-Cysteine-lyase (deaminating)
   H2O + L-cystine → pyruvate + ammonium + thiocysteine  (cytoplasm)
   Genes: KLMA_20354

2874. L-Cystine L-Cysteine-lyase (deaminating)
   H2O + L-cystine → pyruvate + ammonium + thiocysteine  (cytoplasm)
   Genes: KLMA_80406

2875. L-Cystine L-Cysteine-lyase (deaminating)
   H2O + L-cystine → pyruvate + ammonium + thiocysteine  (cytoplasm)
   Genes: KLMA_30325

2876. Agmatine amidinohydrolase
   2 H+ + H2O + agmatine → urea + putrescine  (cytoplasm)
   Genes: KLMA_40359

2877. Agmatine amidinohydrolase
   2 H+ + H2O + agmatine → urea + putrescine  (cytoplasm)
   Genes: KLMA_60553

2878. D-Proline:oxygen oxidoreductase
   oxygen + D-proline → hydrogen peroxide + 1-pyrroline-2-carboxylate  (cytoplasm)
   Genes: KLMA_10437

2879. D-Proline:oxygen oxidoreductase
   oxygen + D-proline → hydrogen peroxide + 1-pyrroline-2-carboxylate  (cytoplasm)
   Genes: KLMA_20774

2880. D-Proline:oxygen oxidoreductase
   oxygen + D-proline → hydrogen peroxide + 1-pyrroline-2-carboxylate  (cytoplasm)
   Genes: KLMA_30640

2881. 4-Guanidinobutanamide amidohydrolase
   H2O + 4-guanidinobutanamide → ammonium + 4-guanidinobutanoic acid  (cytoplasm)
   Genes: KLMA_50328

2882. 4-Guanidinobutanamide amidohydrolase
   H2O + 4-guanidinobutanamide → ammonium + 4-guanidinobutanoic acid  (cytoplasm)
   Genes: KLMA_20827

2883. 4-Guanidinobutanamide amidohydrolase
   H2O + 4-guanidinobutanamide → ammonium + 4-guanidinobutanoic acid  (cytoplasm)
   Genes: KLMA_20834

2884. 4-Guanidinobutanamide amidohydrolase
   H2O + 4-guanidinobutanamide → ammonium + 4-guanidinobutanoic acid  (cytoplasm)
   Genes: KLMA_80318

2885. 1H-Imidazole-4-ethanamine:oxygen oxidoreductase (deaminating) (copper-containing)
   H+ + H2O + oxygen + histamine → hydrogen peroxide + ammonium + imidazole-4-acetaldehyde  (cytoplasm)
   Genes: KLMA_60327

2886. 2-phenylacetamide amidohydrolase
   H2O + 2-phenylacetamide → ammonium + phenylacetic acid  (cytoplasm)
   Genes: KLMA_50328

2887. 2-phenylacetamide amidohydrolase
   H2O + 2-phenylacetamide → ammonium + phenylacetic acid  (cytoplasm)
   Genes: KLMA_20827

2888. 2-phenylacetamide amidohydrolase
   H2O + 2-phenylacetamide → ammonium + phenylacetic acid  (cytoplasm)
   Genes: KLMA_20834

2889. 2-phenylacetamide amidohydrolase
   H2O + 2-phenylacetamide → ammonium + phenylacetic acid  (cytoplasm)
   Genes: KLMA_80318

2890. Indole-3-acetamide amidohydrolase
   H2O + (indol-3-yl)acetamide → ammonium + indole-3-acetate  (cytoplasm)
   Genes: KLMA_50328

2891. Indole-3-acetamide amidohydrolase
   H2O + (indol-3-yl)acetamide → ammonium + indole-3-acetate  (cytoplasm)
   Genes: KLMA_20827

2892. Indole-3-acetamide amidohydrolase
   H2O + (indol-3-yl)acetamide → ammonium + indole-3-acetate  (cytoplasm)
   Genes: KLMA_20834

2893. Indole-3-acetamide amidohydrolase
   H2O + (indol-3-yl)acetamide → ammonium + indole-3-acetate  (cytoplasm)
   Genes: KLMA_80318

2894. substrate,reduced-flaboprotein:oxygen oxidoreductase (RH-hydroxylating or -epoxidizing)
   oxygen + melatonin + reduced flavoprotein → H2O + 6-hydroxymelatonin + oxidized flavoprotein  (cytoplasm)
   Genes: KLMA_10298

2895. gamma-Amino-gamma-cyanobutanoate aminohydrolase
   H+ + 2 H2O + gamma-amino-gamma-cyanobutanoate → ammonium + DL-glutamate  (cytoplasm)
   Genes: KLMA_60032

2896. gamma-Amino-gamma-cyanobutanoate aminohydrolase
   H+ + 2 H2O + gamma-amino-gamma-cyanobutanoate → ammonium + DL-glutamate  (cytoplasm)
   Genes: KLMA_30641

2897. D-Ornithine:oxygen oxidoreductase (deaminating)
   H2O + oxygen + D-ornithine → hydrogen peroxide + ammonium + 5-amino-2-oxopentanoic acid  (cytoplasm)
   Genes: KLMA_10437

2898. D-Ornithine:oxygen oxidoreductase (deaminating)
   H2O + oxygen + D-ornithine → hydrogen peroxide + ammonium + 5-amino-2-oxopentanoic acid  (cytoplasm)
   Genes: KLMA_20774

2899. D-Ornithine:oxygen oxidoreductase (deaminating)
   H2O + oxygen + D-ornithine → hydrogen peroxide + ammonium + 5-amino-2-oxopentanoic acid  (cytoplasm)
   Genes: KLMA_30640

2900. D-Arginine:oxygen oxidoreductase (deaminating)
   H+ + H2O + oxygen + D-arginine → hydrogen peroxide + ammonium + 5-guanidino-2-oxopentanoate  (cytoplasm)
   Genes: KLMA_10437

2901. D-Arginine:oxygen oxidoreductase (deaminating)
   H+ + H2O + oxygen + D-arginine → hydrogen peroxide + ammonium + 5-guanidino-2-oxopentanoate  (cytoplasm)
   Genes: KLMA_20774

2902. D-Arginine:oxygen oxidoreductase (deaminating)
   H+ + H2O + oxygen + D-arginine → hydrogen peroxide + ammonium + 5-guanidino-2-oxopentanoate  (cytoplasm)
   Genes: KLMA_30640

2903. 5-oxo-L-proline amidohydrolase (ATP-hydrolysing)
   ATP + 2 H2O + 5-oxoproline → 2 H+ + ADP + phosphate + L-glutamate  (cytoplasm)
   Genes: KLMA_10012

2904. 5-oxo-L-proline amidohydrolase (ATP-hydrolysing)
   ATP + 2 H2O + 5-oxoproline → 2 H+ + ADP + phosphate + L-glutamate  (cytoplasm)
   Genes: KLMA_40007

2905. 5-oxo-L-proline amidohydrolase (ATP-hydrolysing)
   ATP + 2 H2O + 5-oxoproline → 2 H+ + ADP + phosphate + L-glutamate  (cytoplasm)
   Genes: KLMA_40018

2906. CTP:dolichol O-phosphotransferase
   CTP[endoplasmic reticulum] + dolichol[endoplasmic reticulum] → H+[endoplasmic reticulum] + dolichyl phosphate[endoplasmic reticulum] + CDP[endoplasmic reticulum]
   Genes: KLMA_60419

2907. UDPglucose:dolichyl-phosphate beta-D-glucosyltransferase
   dolichyl phosphate[endoplasmic reticulum] + UDP-D-glucose[endoplasmic reticulum] → dolichyl beta-D-glucosyl phosphate[endoplasmic reticulum] + UDP[endoplasmic reticulum]
   Genes: KLMA_70223

2908. G00141[r]+phosphatidylethanolamine[r]=>diglyceride[r]+G00151[r]
   G00141[endoplasmic reticulum] + phosphatidylethanolamine[endoplasmic reticulum] → diglyceride[endoplasmic reticulum] + G00151[endoplasmic reticulum]
   Genes: KLMA_50071

2909. 6-O-[alpha-D-mannosyl-(1->4)-alpha-D-glucosaminyl]-O-acyl-1-phosphatidyl-1D-myo-inositol[r]+phosphatidylethanolamine[r]=>6-O-{2-O-[(2-aminoethyl)phosphoryl]-alpha-D-mannosyl-(1->4)-alpha-D-glucosaminyl}-O-acyl-1-phosphatidyl-1D-myo-inositol[r]+diglyceride[r]
   phosphatidylethanolamine[endoplasmic reticulum] + 6-O-[alpha-D-mannosyl-(1->4)-alpha-D-glucosaminyl]-O-acyl-1-phosphatidyl-1D-myo-inositol[endoplasmic reticulum] → 6-O-{2-O-[(2-aminoethyl)phosphoryl]-alpha-D-mannosyl-(1->4)-alpha-D-glucosaminyl}-O-acyl-1-phosphatidyl-1D-myo-inositol[endoplasmic reticulum] + diglyceride[endoplasmic reticulum]
   Genes: KLMA_50250

2910. 6-O-{2-O-[(2-aminoethyl)phosphoryl]-alpha-D-mannosyl-(1->4)-alpha-D-glucosaminyl}-O-acyl-1-phosphatidyl-1D-myo-inositol[r]+G10617[r]=>6-O-{alpha-D-mannosyl-(1->6)-2-O-[(2-aminoethyl)phosphoryl]-alpha-D-mannosyl-(1->4)-alpha-D-glucosaminyl}-O-acyl-1-phosphatidyl-1D-myo-inositol[r]+G10622[r]
   G10617[endoplasmic reticulum] + 6-O-{2-O-[(2-aminoethyl)phosphoryl]-alpha-D-mannosyl-(1->4)-alpha-D-glucosaminyl}-O-acyl-1-phosphatidyl-1D-myo-inositol[endoplasmic reticulum] → G10622[endoplasmic reticulum] + 6-O-{alpha-D-mannosyl-(1->6)-2-O-[(2-aminoethyl)phosphoryl]-alpha-D-mannosyl-(1->4)-alpha-D-glucosaminyl}-O-acyl-1-phosphatidyl-1D-myo-inositol[endoplasmic reticulum]
   Genes: KLMA_60113

2911. 6-O-{alpha-D-mannosyl-(1->6)-2-O-[(2-aminoethyl)phosphoryl]-alpha-D-mannosyl-(1->4)-alpha-D-glucosaminyl}-O-acyl-1-phosphatidyl-1D-myo-inositol[r]+G10617[r]=>6-O-{alpha-D-mannosyl-(1->2)-alpha-D-mannosyl-(1->6)-2-O-[(2-aminoethyl)phosphoryl]-alpha-D-mannosyl-(1->4)-alpha-D-glucosaminyl}-O-acyl-1-phosphatidyl-1D-myo-inositol[r]+G10622[r]
   G10617[endoplasmic reticulum] + 6-O-{alpha-D-mannosyl-(1->6)-2-O-[(2-aminoethyl)phosphoryl]-alpha-D-mannosyl-(1->4)-alpha-D-glucosaminyl}-O-acyl-1-phosphatidyl-1D-myo-inositol[endoplasmic reticulum] → G10622[endoplasmic reticulum] + 6-O-{alpha-D-mannosyl-(1->2)-alpha-D-mannosyl-(1->6)-2-O-[(2-aminoethyl)phosphoryl]-alpha-D-mannosyl-(1->4)-alpha-D-glucosaminyl}-O-acyl-1-phosphatidyl-1D-myo-inositol[endoplasmic reticulum]
   Genes: KLMA_60009

2912. 6-O-{alpha-D-mannosyl-(1->2)-alpha-D-mannosyl-(1->6)-2-O-[(2-aminoethyl)phosphoryl]-alpha-D-mannosyl-(1->4)-alpha-D-glucosaminyl}-O-acyl-1-phosphatidyl-1D-myo-inositol[r]+G10617[r]=>G00140[r]+G10622[r]
   G10617[endoplasmic reticulum] + 6-O-{alpha-D-mannosyl-(1->2)-alpha-D-mannosyl-(1->6)-2-O-[(2-aminoethyl)phosphoryl]-alpha-D-mannosyl-(1->4)-alpha-D-glucosaminyl}-O-acyl-1-phosphatidyl-1D-myo-inositol[endoplasmic reticulum] → G10622[endoplasmic reticulum] + G00140[endoplasmic reticulum]
   Genes: KLMA_10289

2913. G00006[r]+G10617[r]<=>G10595[r]+G10622[r]
   G10595[endoplasmic reticulum] + G10622[endoplasmic reticulum] → G00006[endoplasmic reticulum] + G10617[endoplasmic reticulum]
   Genes: KLMA_80379

2914. G00006[r]+G10617[r]<=>G10595[r]+G10622[r]
   G00006[endoplasmic reticulum] + G10617[endoplasmic reticulum] → G10595[endoplasmic reticulum] + G10622[endoplasmic reticulum]
   Genes: KLMA_80379

2915. G10595[r]+G10617[r]<=>G10596[r]+G10622[r]
   G10595[endoplasmic reticulum] + G10617[endoplasmic reticulum] → G10622[endoplasmic reticulum] + G10596[endoplasmic reticulum]
   Genes: KLMA_50609

2916. G10595[r]+G10617[r]<=>G10596[r]+G10622[r]
   G10622[endoplasmic reticulum] + G10596[endoplasmic reticulum] → G10595[endoplasmic reticulum] + G10617[endoplasmic reticulum]
   Genes: KLMA_50609

2917. G10596[r]+G10617[r]<=>G10597[r]+G10622[r]
   G10617[endoplasmic reticulum] + G10596[endoplasmic reticulum] → G10622[endoplasmic reticulum] + G10597[endoplasmic reticulum]
   Genes: KLMA_70199

2918. G10596[r]+G10617[r]<=>G10597[r]+G10622[r]
   G10622[endoplasmic reticulum] + G10597[endoplasmic reticulum] → G10617[endoplasmic reticulum] + G10596[endoplasmic reticulum]
   Genes: KLMA_70199

2919. G10597[r]+G10617[r]<=>G00007[r]+G10622[r]
   G10617[endoplasmic reticulum] + G10597[endoplasmic reticulum] → G10622[endoplasmic reticulum] + G00007[endoplasmic reticulum]
   Genes: KLMA_50609

2920. G10597[r]+G10617[r]<=>G00007[r]+G10622[r]
   G10622[endoplasmic reticulum] + G00007[endoplasmic reticulum] → G10617[endoplasmic reticulum] + G10597[endoplasmic reticulum]
   Genes: KLMA_50609

2921. G10598[r]+G10618[r]<=>G10599[r]+G10622[r]
   G10622[endoplasmic reticulum] + G10599[endoplasmic reticulum] → G10598[endoplasmic reticulum] + G10618[endoplasmic reticulum]
   Genes: KLMA_30269

2922. G10598[r]+G10618[r]<=>G10599[r]+G10622[r]
   G10598[endoplasmic reticulum] + G10618[endoplasmic reticulum] → G10622[endoplasmic reticulum] + G10599[endoplasmic reticulum]
   Genes: KLMA_30269

2923. G10599[r]+G10618[r]<=>G00008[r]+G10622[r]
   G10599[endoplasmic reticulum] + G10618[endoplasmic reticulum] → G00008[endoplasmic reticulum] + G10622[endoplasmic reticulum]
   Genes: KLMA_60055

2924. G00008[r]+protein asparagine[r]<=>dolichyl diphosphate[r]+G00009[r]
   G00008[endoplasmic reticulum] + protein asparagine[endoplasmic reticulum] → dolichyl diphosphate[endoplasmic reticulum] + G00009[endoplasmic reticulum]
   Genes: KLMA_30378

2925. G00008[r]+protein asparagine[r]<=>dolichyl diphosphate[r]+G00009[r]
   dolichyl diphosphate[endoplasmic reticulum] + G00009[endoplasmic reticulum] → G00008[endoplasmic reticulum] + protein asparagine[endoplasmic reticulum]
   Genes: KLMA_30378

2926. G10599[r]+G10618[r]<=>G00008[r]+G10622[r]
   G00008[endoplasmic reticulum] + G10622[endoplasmic reticulum] → G10599[endoplasmic reticulum] + G10618[endoplasmic reticulum]
   Genes: KLMA_60055

2927. ATP:thiamine diphosphotransferase
   H+ + ATP + thiamine → TDP + AMP  (cytoplasm)
   Genes: KLMA_40487

2928. ATP:thiamine diphosphotransferase
   H+ + ATP + thiamine → TDP + AMP  (cytoplasm)
   Genes: KLMA_20566

2929. ATP:4-amino-5-hydroxymethyl-2-methylpyrimidine 5-phosphotransferase
   ATP + 4-amino-5-hydroxymethyl-2-methylpyrimidine → H+ + ADP + 4-amino-2-methyl-5-phosphomethylpyrimidine  (cytoplasm)
   Genes: KLMA_30047

2930. ATP:4-amino-2-methyl-5-phosphomethylpyrimidine phosphotransferase
   ATP + 4-amino-2-methyl-5-phosphomethylpyrimidine → ADP + 4-amino-2-methyl-5-diphosphomethylpyrimidine  (cytoplasm)
   Genes: KLMA_30047

2931. 2-methyl-4-amino-5-hydroxymethylpyrimidine-diphosphate:4-methyl-5-(2-phosphoethyl)-thiazole 2-methyl-4-aminopyridine-5-methenyltransferase
   3 H+ + 4-amino-2-methyl-5-diphosphomethylpyrimidine + 4-methyl-5-(2-phosphonooxyethyl)thiazole → diphosphate + TMP  (cytoplasm)
   Genes: KLMA_40552

2932. ATP:4-methyl-5-(2-hydroxyethyl)-thiazole 2-phosphotransferase
   ATP + 5-(2-hydroxyethyl)-4-methylthiazole → H+ + ADP + 4-methyl-5-(2-phosphonooxyethyl)thiazole  (cytoplasm)
   Genes: KLMA_40552

2933. FAD nucleotidohydrolase
   H2O + FAD → 2 H+ + AMP + FMN  (cytoplasm)
   Genes: KLMA_10559

2934. GTP 7,8-8,9-dihydrolase (diphosphate-forming)
   3 H2O + GTP → 3 H+ + diphosphate + formate + 2,5-diamino-4-hydroxy-6-(5-phosphoribosylamino)pyrimidine  (cytoplasm)
   Genes: KLMA_70349

2935. Pyridoxine:oxygen oxidoreductase (deaminating)
   oxygen + pyridoxine → hydrogen peroxide + pyridoxal  (cytoplasm)
   Genes: KLMA_70278

2936. Pyridoxine:oxygen oxidoreductase (deaminating)
   oxygen + pyridoxine → hydrogen peroxide + pyridoxal  (cytoplasm)
   Genes: KLMA_50241

2937. ATP:pyridoxine 5'-phosphotransferase
   ATP + pyridoxine → H+ + ADP + pyridoxine 5-phosphate  (cytoplasm)
   Genes: KLMA_10714

2938. Pyridoxine 5-phosphate:oxygen oxidoreductase
   oxygen + pyridoxine 5-phosphate → hydrogen peroxide + pyridoxal 5-phosphate  (cytoplasm)
   Genes: KLMA_50241

2939. ATP:pyridoxine 5'-phosphotransferase
   ATP + pyridoxine → H+ + ADP + pyridoxine 5-phosphate  (cytoplasm)
   Genes: KLMA_30504

2940. ATP:pyridoxal 5'-phosphotransferase
   ATP + pyridoxamine → H+ + ADP + pyridoxamine 5-phosphate  (cytoplasm)
   Genes: KLMA_10714

2941. ATP:pyridoxal 5'-phosphotransferase
   ATP + pyridoxamine → H+ + ADP + pyridoxamine 5-phosphate  (cytoplasm)
   Genes: KLMA_30504

2942. NAD+ glycohydrolase
   H2O + NAD → H+ + ADP-ribose + nicotinamide  (cytoplasm)

2943. ADP-ribose ribophosphohydrolase
   H2O + ADP-ribose → 2 H+ + AMP + D-ribose 5-phosphate  (cytoplasm)
   Genes: KLMA_80296

2944. ADP-ribose diphosphatase
   H2O + ADP-ribose → 2 H+ + AMP + ribose-5-phosphate  (cytoplasm)

2945. NAD+ phosphohydrolase
   H2O + NAD → 2 H+ + AMP + NMN  (cytoplasm)
   Genes: KLMA_10559

2946. NAD+ phosphohydrolase
   H2O + NAD → 2 H+ + AMP + NMN  (cytoplasm)
   Genes: KLMA_10640

2947. ATP:NAD+ 2'-phosphotransferase
   ATP + NAD → H+ + ADP + NADP(+)  (cytoplasm)
   Genes: KLMA_30282

2948. biotin:CoA ligase (AMP-forming);
   H+ + ATP + biotin → diphosphate + biotinyl-5-AMP  (cytoplasm)
   Genes: KLMA_60514

2949. GTP 8,9-hydrolase
   H2O + GTP → H+ + formamidopyrimidine nucleoside triphosphate  (cytoplasm)
   Genes: KLMA_10488

2950. formamidopyrimidine nucleoside triphosphate amidohydrolase
   H2O + formamidopyrimidine nucleoside triphosphate → H+ + formate + 2,5-diaminopyrimidine nucleoside triphosphate  (cytoplasm)
   Genes: KLMA_10488

2951. 2,5-Diaminopyrimidine nucleoside triphosphate mutase
   2,5-diaminopyrimidine nucleoside triphosphate → 2,5-diamino-6-(5-triphosphoryl-3,4-trihydroxy-2-oxopentyl)-amino-4-oxopyrimidine  (cytoplasm)
   Genes: KLMA_10488

2952. 2-Amino-4-hydroxy-6-(erythro-1,2,3-trihydroxypropyl) dihydropteridine triphosphate hydrolase
   2,5-diamino-6-(5-triphosphoryl-3,4-trihydroxy-2-oxopentyl)-amino-4-oxopyrimidine → H2O + 7,8-dihydroneopterin 3-triphosphate  (cytoplasm)
   Genes: KLMA_10488

2953. 2-Amino-4-hydroxy-6-(erythro-1,2,3-trihydroxypropyl) dihydropteridine triphosphate phosphohydrolase (alkaline optimum)
   3 H2O + 7,8-dihydroneopterin 3-triphosphate → 2 H+ + 3 phosphate + 7,8-dihydroneopterin  (cytoplasm)
   Genes: KLMA_70377

2954. 2-amino-4-hydroxy-6-(D-erythro-1,2,3-trihydroxypropyl)-7,8-dihydropteridine glycolaldehyde-lyase
   7,8-dihydroneopterin → 2-amino-6-(hydroxymethyl)-7,8-dihydropteridin-4-ol + glycolaldehyde  (cytoplasm)
   Genes: KLMA_10126

2955. ATP:2-amino-4-hydroxy-6-hydroxymethyl-7,8-dihydropteridine 6'-pyrophosphotransferase
   ATP + 2-amino-6-(hydroxymethyl)-7,8-dihydropteridin-4-ol → H+ + AMP + (2-amino-4-hydroxy-7,8-dihydropteridin-6-yl)methyl trihydrogen diphosphate  (cytoplasm)
   Genes: KLMA_10126

2956. S-Aminomethyldihydrolipoylprotein:(6S)-tetrahydrofolate aminomethyltransferase (ammonia-forming)
   H+ + 5-formyltetrahydrofolic acid → H2O + 5,10-methenyl-THF  (cytoplasm)
   Genes: KLMA_50231

2957. 5-Formyltetrahydrofolate cyclo-ligase (ADP-forming)
   ATP + 5-formyltetrahydrofolic acid → ADP + phosphate + 5,10-methenyl-THF  (cytoplasm)
   Genes: KLMA_10513

2958. Cytochrome c apocytochrome-c-lyase
   apocytochrome c + ferroheme b → cytochrome c  (cytoplasm)
   Genes: KLMA_80238

2959. Cytochrome c apocytochrome-c-lyase
   apocytochrome c + ferroheme b → cytochrome c  (cytoplasm)
   Genes: KLMA_60164

2960. Coproporphyrinogen:oxygen oxidoreductase(decarboxylating)
   2 H+ + oxygen + coproporphyrinogen III → 2 carbon dioxide + 2 H2O + protoporphyrinogen  (cytoplasm)
   Genes: KLMA_40115

2961. 2-hexaprenyl-6-methoxyphenol[m]+oxygen[m]=> 2-hexaprenyl-6-methoxy-1,4-benzoquinone[m]+H2O[m]
   oxygen + 2-hexaprenyl-6-methoxyphenol → H2O + 2-hexaprenyl-6-methoxy-1,4-benzoquinone  (mitochondrion)
   Genes: KLMA_10125

2962. 2-hexaprenyl-6-methoxy-3-methyl-1,4-benzoquinone[m]+H+[m]+NADPH[m]+oxygen[m]=> 2-hexaprenyl-5-hydroxy-6-methoxy-3-methyl-1,4-benzoquinone[m]+H2O[m]+NADP(+)[m]
   H+ + NADPH + oxygen + 2-hexaprenyl-6-methoxy-3-methyl-1,4-benzoquinone → H2O + NADP(+) + 2-hexaprenyl-5-hydroxy-6-methoxy-3-methyl-1,4-benzoquinone  (mitochondrion)
   Genes: KLMA_20608

2963. 4-hydroxybenzoate[m]+hexaprenyl diphosphate[m]=>3-hexaprenyl-4-hydroxybenzoic acid[m]+diphosphate[m]
   4-hydroxybenzoate + hexaprenyl diphosphate → 2 H+ + diphosphate + 3-hexaprenyl-4-hydroxybenzoic acid  (mitochondrion)
   Genes: KLMA_20244

2964. solanesyl-diphosphate:4-hydroxybenzoate nonaprenyltransferase
   4-hydroxybenzoate + nonaprenyl diphosphate → 2 H+ + diphosphate + nonaprenyl 4-hydroxybenzoate  (mitochondrion)
   Genes: KLMA_20244

2965. 4-hydroxybenzoate[m]+all-trans-polyprenyl diphosphate[m] => 4-hydroxy-3-polyprenylbenzoate[m]+diphosphate[m]
   4-hydroxybenzoate + all-trans-polyprenyl diphosphate → 2 H+ + diphosphate + 4-hydroxy-3-polyprenylbenzoate  (mitochondrion)
   Genes: KLMA_20244

2966. 4-Nitrophenyl phosphate phosphohydrolase
   H2O + 4-nitrophenyl phosphate → phosphate + 4-nitrophenol  (cytoplasm)
   Genes: KLMA_50608

2967. 4-Nitrophenyl phosphate phosphohydrolase
   H2O + 4-nitrophenyl phosphate → phosphate + 4-nitrophenol  (cytoplasm)
   Genes: KLMA_70377

2968. 4-Nitrophenyl phosphate phosphohydrolase
   H2O + 4-nitrophenyl phosphate → phosphate + 4-nitrophenol  (mitochondrion)
   Genes: KLMA_50608

2969. 4-Nitrophenyl phosphate phosphohydrolase
   H2O + 4-nitrophenyl phosphate → phosphate + 4-nitrophenol  (mitochondrion)
   Genes: KLMA_70377

2970. tamoxifen,NADPH:oxygen oxidoreductase (N-oxide-forming)
   H+ + NADPH + oxygen + tamoxifen → H2O + NADP(+) + tamoxifen N-oxide  (cytoplasm)
   Genes: KLMA_10464

2971. tamoxifen,NADPH:oxygen oxidoreductase (N-oxide-forming)
   H+ + NADPH + oxygen + tamoxifen → H2O + NADP(+) + tamoxifen N-oxide  (cytoplasm)
   Genes: KLMA_20781

2972. tamoxifen,NADPH:oxygen oxidoreductase (N-oxide-forming)
   H+ + NADPH + oxygen + tamoxifen → H2O + NADP(+) + tamoxifen N-oxide  (cytoplasm)
   Genes: KLMA_30019

2973. tamoxifen,NADPH:oxygen oxidoreductase (N-oxide-forming)
   H+ + NADPH + oxygen + tamoxifen → H2O + NADP(+) + tamoxifen N-oxide  (cytoplasm)
   Genes: KLMA_40153

2974. 5,6-dihydro-5-fluorouracil amidohydrolase
   H2O + 5,6-dihydro-5-fluorouracil → alpha-fluoro-beta-ureidopropionic acid  (cytoplasm)
   Genes: KLMA_60002

2975. L-Cysteine:tRNA(Cys) ligase (AMP-forming)
   ATP + L-cysteine + tRNA(Cys), mitochondrial → diphosphate + AMP + Cys-tRNA(Cys)  (mitochondrion)
   Genes: KLMA_10137

2976. L-Histidine:tRNA(His) ligase (AMP-forming)
   ATP + L-histidine + tRNA(His), mitochondrial → diphosphate + AMP + His-tRNA(His)  (mitochondrion)
   Genes: KLMA_70127

2977. Fructose conversions (beta-D-Fructose=>D-Fructose)
   beta-D-fructose → D-fructose  (cytoplasm)

2978. 2-acylglycerol acylhydrolase
   H2O + 2-acylglycerol → fatty acid + glycerol  (cytoplasm)
   Genes: KLMA_50217

2979. 2-Aminoacrylate aminohydrolase
   H2O + dehydroalanine → pyruvate + ammonium  (mitochondrion)
   Genes: KLMA_10018

2980. 2-Aminoacrylate aminohydrolase
   H2O + dehydroalanine → pyruvate + ammonium  (mitochondrion)
   Genes: KLMA_20637

2981. 3alpha,7alpha-Dihydroxy-5beta-cholestanate:CoA ligase (AMP-forming)
   ATP + coenzyme A + 3alpha,7alpha-dihydroxy-5beta-cholestanate → AMP + diphosphate + 3alpha,7alpha-dihydroxy-5beta-cholestanoyl-CoA  (cytoplasm)
   Genes: KLMA_50235

2982. acid phosphatase (secreted)
   H2O + FMN → phosphate + riboflavin  (extracellular)
   Genes: KLMA_10834

2983. acid phosphatase (secreted)
   H2O + FMN → phosphate + riboflavin  (extracellular)
   Genes: KLMA_20829

2984. aldehyde dehydrogenase (isoamyl alcohol, NAD)
   H+ + NADH + 3-methylbutanal → NAD + isoamylol  (mitochondrion)
   Genes: KLMA_40102

2985. aldehyde dehydrogenase (isoamyl alcohol, NAD)
   H+ + NADH + 3-methylbutanal → NAD + isoamylol  (mitochondrion)
   Genes: KLMA_40220

2986. aldehyde dehydrogenase (isoamyl alcohol, NAD)
   H+ + NADH + 3-methylbutanal → NAD + isoamylol  (mitochondrion)
   Genes: KLMA_80306

2987. aldehyde dehydrogenase (isoamyl alcohol, NAD)
   H+ + NADH + 3-methylbutanal → NAD + isoamylol  (mitochondrion)
   Genes: KLMA_20158

2988. aldehyde dehydrogenase (isoamyl alcohol, NAD)
   H+ + NADH + 3-methylbutanal → NAD + isoamylol  (mitochondrion)
   Genes: KLMA_20005

2989. aldehyde dehydrogenase (isoamyl alcohol, NAD)
   H+ + NADH + 3-methylbutanal → NAD + isoamylol  (mitochondrion)
   Genes: KLMA_50315

2990. aldehyde dehydrogenase (isoamyl alcohol, NAD)
   H+ + NADH + 3-methylbutanal → NAD + isoamylol  (mitochondrion)
   Genes: KLMA_40624

2991. aldehyde dehydrogenase (isobutyl alcohol, NAD)
   H+ + NADH + isobutyraldehyde → NAD + isobutanol  (cytoplasm)
   Genes: KLMA_40102

2992. aldehyde dehydrogenase (isobutyl alcohol, NAD)
   H+ + NADH + isobutyraldehyde → NAD + isobutanol  (cytoplasm)
   Genes: KLMA_40220

2993. aldehyde dehydrogenase (isobutyl alcohol, NAD)
   H+ + NADH + isobutyraldehyde → NAD + isobutanol  (cytoplasm)
   Genes: KLMA_80306

2994. aldehyde dehydrogenase (isobutyl alcohol, NAD)
   H+ + NADH + isobutyraldehyde → NAD + isobutanol  (cytoplasm)
   Genes: KLMA_20158

2995. aldehyde dehydrogenase (isobutyl alcohol, NAD)
   H+ + NADH + isobutyraldehyde → NAD + isobutanol  (cytoplasm)
   Genes: KLMA_20005

2996. aldehyde dehydrogenase (isobutyl alcohol, NAD)
   H+ + NADH + isobutyraldehyde → NAD + isobutanol  (cytoplasm)
   Genes: KLMA_50315

2997. aldehyde dehydrogenase (isobutyl alcohol, NAD)
   H+ + NADH + isobutyraldehyde → NAD + isobutanol  (cytoplasm)
   Genes: KLMA_40624

2998. aldehyde dehydrogenase (isobutyl alcohol, NAD)
   H+ + NADH + isobutyraldehyde → NAD + isobutanol  (mitochondrion)
   Genes: KLMA_40102

2999. aldehyde dehydrogenase (isobutyl alcohol, NAD)
   H+ + NADH + isobutyraldehyde → NAD + isobutanol  (mitochondrion)
   Genes: KLMA_40220

3000. aldehyde dehydrogenase (isobutyl alcohol, NAD)
   H+ + NADH + isobutyraldehyde → NAD + isobutanol  (mitochondrion)
   Genes: KLMA_80306

3001. aldehyde dehydrogenase (isobutyl alcohol, NAD)
   H+ + NADH + isobutyraldehyde → NAD + isobutanol  (mitochondrion)
   Genes: KLMA_20158

3002. aldehyde dehydrogenase (isobutyl alcohol, NAD)
   H+ + NADH + isobutyraldehyde → NAD + isobutanol  (mitochondrion)
   Genes: KLMA_20005

3003. aldehyde dehydrogenase (isobutyl alcohol, NAD)
   H+ + NADH + isobutyraldehyde → NAD + isobutanol  (mitochondrion)
   Genes: KLMA_50315

3004. aldehyde dehydrogenase (isobutyl alcohol, NAD)
   H+ + NADH + isobutyraldehyde → NAD + isobutanol  (mitochondrion)
   Genes: KLMA_40624

3005. aldehyde dehydrogenase (isobutyl alcohol, NADP)
   H+ + NADPH + isobutyraldehyde → NADP(+) + isobutanol  (cytoplasm)
   Genes: KLMA_80339

3006. ATP diphosphohydrolase (phosphate-forming)
   ATP + 2 H2O → 2 H+ + AMP + 2 phosphate  (cytoplasm)
   Genes: KLMA_50381

3007. ATP:1D-myo-inositol-5-diphosphate-pentakisphosphate phosphotransferase
   ATP + 5-diphospho-1D-myo-inositol pentakisphosphate → ADP + 1D-myo-Inositol bisdiphosphate tetrakisphosphate  (cytoplasm)
   Genes: KLMA_40523

3008. ATP:NADH 2'-phosphotransferase
   NADH + ATP → H+ + NADPH + ADP  (mitochondrion)
   Genes: KLMA_60357

3009. bicarbonate[c]+H+[c]<=>carbon dioxide[c]+H2O[c]
   carbon dioxide + H2O → H+ + bicarbonate  (cytoplasm)
   Genes: KLMA_80142

3010. carbonyl reductase
   H+ + NADPH + 4-(N-nitrosomethylamino)-1-(3-pyridyl)-1-butanone → NADP(+) + 4-(methylnitrosamino)-1-(3-pyridyl)-1-butanol  (cytoplasm)
   Genes: KLMA_10783

3011. carbonyl reductase
   H+ + NADPH + 4-(N-nitrosomethylamino)-1-(3-pyridyl)-1-butanone → NADP(+) + 4-(methylnitrosamino)-1-(3-pyridyl)-1-butanol  (mitochondrion)
   Genes: KLMA_10783

3012. D-Galactosyl-N-acetyl-D-galactosaminyl-(N-acetylneuraminyl)-D- galactosyl-D-glucosylceramide galactohydrolase
   H2O + D-galactosyl-N-acetyl-D-galactosaminyl-(N-acetylneuraminyl)-D-galactosyl-D-glucosylceramide → D-galactose + N-acetyl-D-galactosaminyl-(N-acetylneuraminyl)-D-galactosyl-D-glucosylceramide  (cytoplasm)
   Genes: KLMA_30009